metabat1.59-curated (gzampieri/syntrophy): Tyrosine metabolism
Organism: an organism or community that the file does not name
7 reactions and 2 genes.
The model file names no subsystems; reactions are grouped by the subsystem or pathway that their identifiers have in BiGG, VMH, KEGG or MetaCyc, so a group may be only a fragment of its pathway.

1. L-tyrosine carboxy-lyase (tyramine-forming) (rxn00529_c0), EC 4.1.1.25
   H+ + L-Tyrosine → CO2 + Tyramine  (cytosol)
   Genes: metabat1_59__contig889_1045

2. 3,4-Dihydroxy-L-phenylalanine carboxy-lyase (rxn01499_c0), EC 4.1.1.25
   H+ + L-Dopa → CO2 + Dopamine  (cytosol)
   Genes: metabat1_59__contig889_1045

3. 3,4-Dihydroxyphenylacetaldehyde:NAD+ oxidoreductase (rxn02364_c0), EC 1.2.1.3, 1.1.1.70
   H2O + NAD + Protocatechuatealdehyde ⇌ 2 H+ + NADH + Homoprotocatechuate  (cytosol)
   Genes: metabat1_59__contig889_1186

4. 4-Hydroxyphenylethanol:NAD+ oxidoreductase (rxn02996_c0), EC 1.1.1.1
   NAD + Tyrosol ⇌ H+ + NADH + 4-Hydroxyphenylacetaldehyde  (cytosol)

5. 3,4-Dihydroxyphenylethyleneglycol:NAD+ oxidoreductase (rxn03333_c0), EC 1.1.1.1
   NAD + 3,4-Dihydroxyphenylethyleneglycol ⇌ H+ + NADH + 3,4-Dihydroxymandelaldehyde  (cytosol)

6. 3,4-Dihydroxymandelaldehyde:NAD+ oxidoreductase (rxn03335_c0), EC 1.2.1.3, 1.1.1.70
   H2O + NAD + 3,4-Dihydroxymandelaldehyde ⇌ 2 H+ + NADH + Dihydroxymandelic acid  (cytosol)
   Genes: metabat1_59__contig889_1186

7. 3-Methoxy-4-hydroxyphenylglycolaldehyde:NAD+ oxidoreductase (rxn03343_c0), EC 1.2.1.3, 1.1.1.70
   H2O + NAD + 3-Methoxy-4-hydroxyphenylglycolaldehyde ⇌ 2 H+ + NADH + Vanillylmandelic acid  (cytosol)
   Genes: metabat1_59__contig889_1186